Pathway: Ascorbate and aldarate metabolism - Synechococcus sp. CC9902
KEGG pathway sye00053
Organism: Synechococcus sp. CC9902 (Prokaryotes > Bacteria > Cyanobacteriota > Synechococcus)
The steps and any description are KEGG's general ones. This genome's genes are matched to them by orthology.
Class: Metabolism > Carbohydrate metabolism

UDP-GlcA/GalA biosynthesis, UDP-Glc => UDP-GlcA => UDP-GalA (module M00999, complete in this genome):
Step 1: UDP-glucose => UDP-glucuronate. UDP-glucose + H2O + 2 NAD+ <=> UDP-glucuronate + 2 NADH + 2 H+ (R00286, EC 1.1.1.22). Catalysed by UDPglucose 6-dehydrogenase: Syncc9902_0222.
Step 2: UDP-glucuronate <=> UDP-D-galacturonate (R01385, EC 5.1.3.6). Catalysed by UDP-glucuronate 4-epimerase: Syncc9902_0223.

Further reactions:
  D-Glucuronolactone <=> D-Glucarate. D-Glucuronolactone + NAD+ + 2 H2O <=> D-Glucarate + NADH + H+ (R02957, EC 1.2.1.3). Catalysed by aldehyde dehydrogenase (NAD+): Syncc9902_1838.
  2,5-Dioxopentanoate <=> 2-Oxoglutarate. 2,5-Dioxopentanoate + NADP+ + H2O <=> 2-Oxoglutarate + NADPH + H+ (R00264, EC 1.2.1.3). Catalysed by aldehyde dehydrogenase (NAD+): Syncc9902_1838.

Modules complete in this genome:
  UDP-GlcA/GalA biosynthesis, UDP-Glc => UDP-GlcA => UDP-GalA (M00999)
